Pathway: Microbial metabolism in diverse environments - Desulfovibrio sp. 86
KEGG pathway delf01120
Organism: Desulfovibrio sp. 86 (Prokaryotes > Bacteria > Thermodesulfobacteriota > Desulfovibrio)
The steps and any description are KEGG's general ones. This genome's genes are matched to them by orthology.
Only part of this genome's gene assignments is listed here.
Class: Pathway map

Phosphate acetyltransferase-acetate kinase pathway, acetyl-CoA => acetate (module M00579, complete in this genome):
1) Acetyl-CoA <=> Acetyl phosphate. Acetyl-CoA + Orthophosphate <=> CoA + Acetyl phosphate (R00230, EC 2.3.1.8). Catalysed by phosphate acetyltransferase: pta (DESU86_1954).
2) Acetyl phosphate <=> Acetate. ATP + Acetate <=> ADP + Acetyl phosphate (R00315, EC 2.7.2.1). Catalysed by acetate kinase: ackA (DESU86_1953).

Reductive pentose phosphate cycle (Calvin cycle) (module M00165, partly present):
1) CO2 + D-Ribulose 1,5-bisphosphate <=> 3-Phospho-D-glycerate. Reaction R00024.
2) 3-Phospho-D-glycerate <=> 3-Phospho-D-glyceroyl phosphate. ATP + 3-Phospho-D-glycerate <=> ADP + 3-Phospho-D-glyceroyl phosphate (R01512, EC 2.7.2.3). Catalysed by phosphoglycerate kinase: pgk (DESU86_2235).
3) 3-Phospho-D-glyceroyl phosphate <=> D-Glyceraldehyde 3-phosphate. D-Glyceraldehyde 3-phosphate + Orthophosphate + NAD+ <=> 3-Phospho-D-glyceroyl phosphate + NADH + H+ (R01061, EC 1.2.1.12). Catalysed by glyceraldehyde 3-phosphate dehydrogenase (phosphorylating): gap (DESU86_1497), gap (DESU86_1521).
4) D-Glyceraldehyde 3-phosphate <=> Glycerone phosphate (R01015, EC 5.3.1.1). Catalysed by triosephosphate isomerase (TIM): tpiA (DESU86_0013).
5) D-Glyceraldehyde 3-phosphate + Glycerone phosphate <=> D-Fructose 1,6-bisphosphate. D-Fructose 1,6-bisphosphate <=> Glycerone phosphate + D-Glyceraldehyde 3-phosphate (R01068, EC 4.1.2.13). Catalysed by fructose-bisphosphate aldolase, class II: fba (DESU86_1522); fructose-bisphosphate aldolase / 2-amino-3,7-dideoxy-D-threo-hept-6-ulosonate synthase: aroA (DESU86_2011).
6) D-Fructose 1,6-bisphosphate <=> D-Fructose 6-phosphate. D-Fructose 1,6-bisphosphate + H2O <=> D-Fructose 6-phosphate + Orthophosphate (R00762, EC 3.1.3.11). Catalysed by fructose-1,6-bisphosphatase II: glpX (DESU86_2484); fructose-1,6-bisphosphatase I: fbp (DESU86_3339).
7) D-Fructose 6-phosphate + D-Glyceraldehyde 3-phosphate <=> D-Erythrose 4-phosphate + D-Xylulose 5-phosphate (R01067, EC 2.2.1.1). Catalysed by transketolase: tktA (DESU86_2236).
8) D-Erythrose 4-phosphate + Glycerone phosphate <=> Sedoheptulose 1,7-bisphosphate. Sedoheptulose 1,7-bisphosphate <=> Glycerone phosphate + D-Erythrose 4-phosphate (R01829, EC 4.1.2.13). Catalysed by fructose-bisphosphate aldolase, class II: fba.
9) From the product of step 7: D-Erythrose 4-phosphate + D-Fructose 6-phosphate <=> Sedoheptulose 7-phosphate + D-Glyceraldehyde 3-phosphate. Reaction R08575.
10) From the product of step 8: Sedoheptulose 1,7-bisphosphate <=> Sedoheptulose 7-phosphate. Reaction R01845.
11) Sedoheptulose 7-phosphate + D-Glyceraldehyde 3-phosphate <=> D-Ribose 5-phosphate + D-Xylulose 5-phosphate (R01641, EC 2.2.1.1). Catalysed by transketolase: tktA.
12) D-Ribose 5-phosphate <=> D-Ribulose 5-phosphate (R01056, EC 5.3.1.6). Catalysed by ribose 5-phosphate isomerase B: rpiB (DESU86_0368).
13) From the product of step 11: D-Xylulose 5-phosphate <=> D-Ribulose 5-phosphate. Reaction R01529.
14) D-Ribulose 5-phosphate <=> D-Ribulose 1,5-bisphosphate. Reaction R01523.

Further reactions:
Succinate <=> Fumarate. Quinone + Succinate <=> Hydroquinone + Fumarate (R02164, EC 1.3.5.1). Catalysed by succinate dehydrogenase iron-sulfur subunit: sdhB (DESU86_2489), SDHB (DESU86_2562); succinate dehydrogenase iron-sulfur subunit: frdB (DESU86_2686).
Acetyl-CoA <=> Pyruvate. 2 Reduced ferredoxin + Acetyl-CoA + CO2 + 2 H+ <=> 2 Oxidized ferredoxin + Pyruvate + CoA (R01196, EC 1.2.7.1, 1.2.7.11). Catalysed by 2-oxoglutarate/2-oxoacid ferredoxin oxidoreductase subunit alpha: vorB (DESU86_1502), korA (DESU86_2700); pyruvate-ferredoxin/flavodoxin oxidoreductase: por (DESU86_1955).
Acetyl-CoA <=> Pyruvate. Pyruvate + CoA + Oxidized flavodoxin <=> Acetyl-CoA + CO2 + Reduced flavodoxin (R10866, EC 1.2.8.1). Catalysed by pyruvate-ferredoxin/flavodoxin oxidoreductase: por.
Succinate <=> Succinyl-CoA. ATP + Succinate + CoA <=> ADP + Orthophosphate + Succinyl-CoA (R00405, EC 6.2.1.5). Catalysed by succinyl-CoA synthetase alpha subunit: sucD (DESU86_0492); succinyl-CoA synthetase beta subunit: sucC (DESU86_0493).
Succinyl-CoA <=> 2-Oxoglutarate. 2 Reduced ferredoxin + Succinyl-CoA + CO2 + 2 H+ <=> 2 Oxidized ferredoxin + 2-Oxoglutarate + CoA (R01197, EC 1.2.7.11, 1.2.7.3). Catalysed by 2-oxoglutarate/2-oxoacid ferredoxin oxidoreductase subunit alpha: vorB, korA.
2-Oxoglutarate <=> Isocitrate. Isocitrate + NADP+ <=> 2-Oxoglutarate + CO2 + NADPH + H+ (R00267, EC 1.1.1.42). Catalysed by isocitrate dehydrogenase: icd (DESU86_1846).
Oxaloacetate + Acetyl-CoA <=> Citrate. Citrate + CoA <=> Acetyl-CoA + H2O + Oxaloacetate (R00351, EC 2.3.3.3). Catalysed by citrate (Re)-synthase: DESU86_1847.
Isocitrate <=> Oxalosuccinate. Isocitrate + NADP+ <=> Oxalosuccinate + NADPH + H+ (R01899, EC 1.1.1.42). Catalysed by isocitrate dehydrogenase: icd.
Oxalosuccinate <=> 2-Oxoglutarate. Oxalosuccinate <=> 2-Oxoglutarate + CO2 (R00268, EC 1.1.1.42). Catalysed by isocitrate dehydrogenase: icd.
2-Oxoglutarate <=> L-Glutamate. L-Glutamate + NADP+ + H2O <=> 2-Oxoglutarate + Ammonia + NADPH + H+ (R00248, EC 1.4.1.13, 1.4.1.4). Catalysed by glutamate dehydrogenase (NADP+): gdh (DESU86_0041); glutamate synthase (NADPH) small chain: sudA (DESU86_1072), sudA (DESU86_1370).
5-Oxopentanoate <=> Glutarate. 5-Oxopentanoate + NAD+ + H2O <=> Glutarate + NADH + H+ (R02401, EC 1.2.1.20). Catalysed by succinate-semialdehyde dehydrogenase / glutarate-semialdehyde dehydrogenase: gabD (DESU86_0920), gabD (DESU86_3068).
L-Lysine <=> D-Lysine (R00460, EC 5.1.1.10). Catalysed by amino-acid racemase: ygeA (DESU86_2023).
Glycine <=> L-Serine. 5,10-Methylenetetrahydrofolate + Glycine + H2O <=> Tetrahydrofolate + L-Serine (R00945, EC 2.1.2.1). Catalysed by glycine hydroxymethyltransferase: glyA (DESU86_2840).
Hydroxypyruvate <=> D-Glycerate. D-Glycerate + NAD+ <=> Hydroxypyruvate + NADH + H+ (R01388, EC 1.1.1.29). Catalysed by glycerate dehydrogenase: hprA (DESU86_2600).
D-Glycerate <=> 2-Phospho-D-glycerate. D-Glycerate + ATP <=> 2-Phospho-D-glycerate + ADP (R08572, EC 2.7.1.165). Catalysed by glycerate 2-kinase: glxK (DESU86_1904), garK (DESU86_2972).
2-Phospho-D-glycerate <=> Phosphoenolpyruvate. 2-Phospho-D-glycerate <=> Phosphoenolpyruvate + H2O (R00658, EC 4.2.1.11). Catalysed by enolase 1/2/3: eno (DESU86_1341), eno (DESU86_1905).
D-Glucono-1,5-lactone 6-phosphate <=> 6-Phospho-D-gluconate. D-Glucono-1,5-lactone 6-phosphate + H2O <=> 6-Phospho-D-gluconate (R02035, EC 3.1.1.31). Catalysed by 6-phosphogluconolactonase: DESU86_0070.
Phenylacetic acid <=> Phenylacetyl-CoA. ATP + Phenylacetic acid + CoA <=> AMP + Diphosphate + Phenylacetyl-CoA (R02539, EC 6.2.1.30). Catalysed by phenylacetate-CoA ligase: DESU86_1675, DESU86_2392.
Coenzyme M 7-mercaptoheptanoylthreonine-phosphate heterodisulfide <=> Coenzyme B + Coenzyme M. Coenzyme B + Coenzyme M + 2 Oxidized ferredoxin <=> Coenzyme M 7-mercaptoheptanoylthreonine-phosphate heterodisulfide + 2 Reduced ferredoxin + 2 H+ (R11931, EC 1.8.7.3). Catalysed by heterodisulfide reductase subunit A2: hdrA (DESU86_1203).
Coenzyme M 7-mercaptoheptanoylthreonine-phosphate heterodisulfide <=> Coenzyme B + Coenzyme M. Coenzyme M 7-mercaptoheptanoylthreonine-phosphate heterodisulfide + Dihydromethanophenazine <=> Coenzyme B + Coenzyme M + Methanophenazine (R04540, EC 1.8.98.1). Catalysed by heterodisulfide reductase subunit D: DESU86_2672.
Coenzyme M 7-mercaptoheptanoylthreonine-phosphate heterodisulfide <=> Coenzyme B + Coenzyme M. Coenzyme B + Coenzyme M + 2 Coenzyme F420 + 2 Reduced ferredoxin + 2 H+ <=> Coenzyme M 7-mercaptoheptanoylthreonine-phosphate heterodisulfide + 2 Reduced coenzyme F420 + 2 Oxidized ferredoxin (R11928, EC 1.8.98.4). Catalysed by heterodisulfide reductase subunit A2: hdrA.
Coenzyme M 7-mercaptoheptanoylthreonine-phosphate heterodisulfide <=> Coenzyme B + Coenzyme M. Coenzyme B + Coenzyme M + 2 Reduced ferredoxin + 2 H+ <=> Coenzyme M 7-mercaptoheptanoylthreonine-phosphate heterodisulfide + 2 Oxidized ferredoxin + 2 Hydrogen (R11943, EC 1.8.98.5). Catalysed by heterodisulfide reductase subunit A2: hdrA.
Coenzyme M 7-mercaptoheptanoylthreonine-phosphate heterodisulfide <=> Coenzyme B + Coenzyme M. Coenzyme B + Coenzyme M + 2 Reduced ferredoxin + 2 CO2 + 2 H+ <=> Coenzyme M 7-mercaptoheptanoylthreonine-phosphate heterodisulfide + 2 Oxidized ferredoxin + 2 Formate (R11944, EC 1.8.98.6). Catalysed by heterodisulfide reductase subunit A2: hdrA.
Acetate <=> Acetyl-CoA. ATP + Acetate + CoA <=> AMP + Diphosphate + Acetyl-CoA (R00235, EC 6.2.1.1). Catalysed by acetyl-CoA synthetase: acs (DESU86_0579).
Formate + Tetrahydrofolate <=> 10-Formyltetrahydrofolate. Tetrahydrofolate + Formate + ATP <=> ADP + Orthophosphate + 10-Formyltetrahydrofolate (R00943, EC 6.3.4.3). Catalysed by formate--tetrahydrofolate ligase: fhs (DESU86_0086), fhs (DESU86_0129).
10-Formyltetrahydrofolate <=> 5,10-Methenyltetrahydrofolate. 5,10-Methenyltetrahydrofolate + H2O <=> 10-Formyltetrahydrofolate + H+ (R01655, EC 3.5.4.9). Catalysed by methylenetetrahydrofolate dehydrogenase (NADP+) / methenyltetrahydrofolate cyclohydrolase: folD (DESU86_0128), folD (DESU86_1339).
5,10-Methenyltetrahydrofolate <=> 5,10-Methylenetetrahydrofolate. 5,10-Methylenetetrahydrofolate + NADP+ <=> 5,10-Methenyltetrahydrofolate + NADPH (R01220, EC 1.5.1.5). Catalysed by methylenetetrahydrofolate dehydrogenase (NADP+) / methenyltetrahydrofolate cyclohydrolase: folD.
5,10-Methylenetetrahydrofolate <=> 5-Methyltetrahydrofolate. 5-Methyltetrahydrofolate + NAD+ <=> 5,10-Methylenetetrahydrofolate + NADH + H+ (R07168, EC 1.5.1.54). Catalysed by methylenetetrahydrofolate reductase (NADH): metF (DESU86_1097).
L-Aspartate <=> 4-Phospho-L-aspartate. ATP + L-Aspartate <=> ADP + 4-Phospho-L-aspartate (R00480, EC 2.7.2.4). Catalysed by aspartate kinase: DESU86_0056.
4-Phospho-L-aspartate <=> L-Aspartate 4-semialdehyde. L-Aspartate 4-semialdehyde + Orthophosphate + NADP+ <=> 4-Phospho-L-aspartate + NADPH + H+ (R02291, EC 1.2.1.11). Catalysed by aspartate-semialdehyde dehydrogenase: asd (DESU86_1862).
D-Fructose 6-phosphate <=> D-Fructose 1,6-bisphosphate. ATP + D-Fructose 6-phosphate <=> ADP + D-Fructose 1,6-bisphosphate (R00756, EC 2.7.1.11). Catalysed by 6-phosphofructokinase 1: pfkA (DESU86_0147).
Sulfate <=> Adenylyl sulfate. ATP + Sulfate <=> Diphosphate + Adenylyl sulfate (R00529, EC 2.7.7.4). Catalysed by sulfate adenylyltransferase: sat (DESU86_2200).
Adenylyl sulfate <=> Sulfite. AMP + Sulfite + FAD <=> Adenylyl sulfate + FADH2 (R08553, EC 1.8.99.2). Catalysed by adenylylsulfate reductase, subunit B: aprB (DESU86_1236).
Sulfite <=> Protein-trisulfide. Protein-trisulfide + NAD+ + 3 H2O <=> Protein dithiol + Sulfite + NADH + H+ (R00861, EC 1.8.1.22). Catalysed by dissimilatory sulfite reductase alpha subunit: dsvA (DESU86_1734).
Protein-trisulfide <=> Hydrogen sulfide. Hydrogen sulfide + Protein dithiol + 2 p-Benzoquinone <=> Protein-trisulfide + 2 Hydroquinone (R13227, EC 1.8.5.10). Catalysed by [DsrC]-trisulfide reductase subunit O: DESU86_2192.
Nitrite <=> Nitrate. Nitrite + Acceptor + H2O <=> Nitrate + Reduced acceptor (R00798, EC 1.7.99.-). Catalysed by nitrate reductase (cytochrome): napA (DESU86_0841).
Nitrite <=> Ammonia. Ammonia + 2 H2O + 6 Ferricytochrome c <=> Nitrite + 6 Ferrocytochrome c + 6 H+ (R05712, EC 1.7.2.2). Catalysed by nitrite reductase (cytochrome c-552): nrfA (DESU86_1814).
Acetaldehyde <=> Acetate. Acetaldehyde + NAD+ + H2O <=> Acetate + NADH + H+ (R00710, EC 1.2.1.3). Catalysed by aldehyde dehydrogenase (NAD+): aldA (DESU86_1067).
Acetylene <=> Ethylene. Acetylene + Reduced ferredoxin + 2 H+ + ATP + H2O <=> Ethylene + Oxidized ferredoxin + ADP + Orthophosphate (R05496, EC 1.18.6.1). Catalysed by nitrogenase delta subunit: anfG (DESU86_0807); nitrogenase molybdenum-iron protein alpha chain: anfD (DESU86_0806), nifD (DESU86_2155); nitrogenase iron protein NifH: anfH (DESU86_0803), nifH (DESU86_2158).
Glycolaldehyde <=> Glycolate. Glycolaldehyde + NAD+ + H2O <=> Glycolate + NADH + H+ (R01333, EC 1.2.1.21). Catalysed by lactaldehyde dehydrogenase / glycolaldehyde dehydrogenase: aldA (DESU86_1432).
Glycolate <=> Glyoxylate. Glycolate + NAD+ <=> Glyoxylate + NADH + H+ (R00717, EC 1.1.1.29). Catalysed by glycerate dehydrogenase: hprA.
Pyruvate <=> Phosphoenolpyruvate. ATP + Pyruvate <=> ADP + Phosphoenolpyruvate (R00200, EC 2.7.1.40). Catalysed by pyruvate kinase: ttuE (DESU86_1906), ttuE (DESU86_3017).
Succinate semialdehyde <=> Succinate. Succinate semialdehyde + NAD+ + H2O <=> Succinate + NADH + H+ (R00713, EC 1.2.1.16). Catalysed by succinate-semialdehyde dehydrogenase / glutarate-semialdehyde dehydrogenase: gabD.
Succinate semialdehyde <=> Succinate. Succinate semialdehyde + NADP+ + H2O <=> Succinate + NADPH + H+ (R00714, EC 1.2.1.16, 1.2.1.79). Catalysed by succinate-semialdehyde dehydrogenase / glutarate-semialdehyde dehydrogenase: gabD.
L-Glutamate <=> L-Glutamine. 2 L-Glutamate + NADP+ <=> L-Glutamine + 2-Oxoglutarate + NADPH + H+ (R00114, EC 1.4.1.13). Catalysed by glutamate synthase (NADPH) small chain: sudA.
L-Glutamate <=> 4-Aminobutanoate. L-Glutamate <=> 4-Aminobutanoate + CO2 (R00261, EC 4.1.1.15). Catalysed by glutamate decarboxylase: gadA (DESU86_1586).
L-Glutamate <=> L-Glutamyl-tRNA(Glu). tRNA(Glu) + L-Glutamate + ATP <=> L-Glutamyl-tRNA(Glu) + Diphosphate + AMP (R05578, EC 6.1.1.17). Catalysed by glutamyl-tRNA synthetase: gluQ (DESU86_0600), gltX (DESU86_1452).
L-Glutamyl-tRNA(Glu) <=> (S)-4-Amino-5-oxopentanoate. L-Glutamyl-tRNA(Glu) + NADPH + H+ <=> (S)-4-Amino-5-oxopentanoate + tRNA(Glu) + NADP+ (R04109, EC 1.2.1.70). Catalysed by glutamyl-tRNA reductase: hemA (DESU86_0170).
5-Aminolevulinate <=> Porphobilinogen. 2 5-Aminolevulinate <=> Porphobilinogen + 2 H2O (R00036, EC 4.2.1.24). Catalysed by porphobilinogen synthase: hemB (DESU86_1937).
Porphobilinogen <=> Hydroxymethylbilane. 4 Porphobilinogen + H2O <=> Hydroxymethylbilane + 4 Ammonia (R00084, EC 2.5.1.61). Catalysed by hydroxymethylbilane synthase: hemC (DESU86_0076).
Hydroxymethylbilane <=> Uroporphyrinogen III. Hydroxymethylbilane <=> Uroporphyrinogen III + H2O (R03165, EC 4.2.1.75). Catalysed by uroporphyrinogen III methyltransferase / synthase: hemD (DESU86_1326).
Uroporphyrinogen III <=> Precorrin 2. 2 S-Adenosyl-L-methionine + Uroporphyrinogen III <=> 2 S-Adenosyl-L-homocysteine + Precorrin 2 (R03194, EC 2.1.1.107). Catalysed by uroporphyrinogen III methyltransferase / synthase: hemD.
D-Ribose 5-phosphate <=> 5-Phospho-alpha-D-ribose 1-diphosphate. ATP + D-Ribose 5-phosphate <=> AMP + 5-Phospho-alpha-D-ribose 1-diphosphate (R01049, EC 2.7.6.1). Catalysed by ribose-phosphate pyrophosphokinase: prs (DESU86_0374).
L-Serine <=> O-Acetyl-L-serine. L-Serine + Acetyl-CoA <=> O-Acetyl-L-serine + CoA (R00586, EC 2.3.1.30). Catalysed by serine O-acetyltransferase: srpH (DESU86_1925).
Hydrogen sulfide + O-Acetyl-L-serine <=> Acetate + L-Cysteine. O-Acetyl-L-serine + Hydrogen sulfide <=> L-Cysteine + Acetate (R00897, EC 2.5.1.47). Catalysed by cysteine synthase: cysK (DESU86_1517).
L-Serine <=> 5,10-Methylenetetrahydromethanopterin. L-Serine + 5,6,7,8-Tetrahydromethanopterin <=> 5,10-Methylenetetrahydromethanopterin + Glycine + H2O (R09099, EC 2.1.2.1). Catalysed by glycine hydroxymethyltransferase: glyA.
2-Phospho-D-glycerate <=> 3-Phospho-D-glycerate (R01518, EC 5.4.2.12). Catalysed by 2,3-bisphosphoglycerate-independent phosphoglycerate mutase: gpmI (DESU86_2394).
4-Hydroxybenzoate <=> Phenol. 4-Hydroxybenzoate <=> Phenol + CO2 (R01238, EC 4.1.1.61). Catalysed by flavin prenyltransferase: vdcB (DESU86_1793).
Formate <=> CO2. Formate + NAD+ <=> H+ + CO2 + NADH (R00519, EC 1.17.1.9). Catalysed by formate dehydrogenase major subunit: fdhA (DESU86_2347).
Urea <=> HCO3- + Ammonia. Urea + 2 H2O <=> HCO3- + 2 Ammonia (R13420, EC 3.5.1.5). Catalysed by urease subunit alpha: ureC (DESU86_2367); urease subunit beta: ureB (DESU86_2368); urease subunit gamma: ureA (DESU86_2369).
Ammonia <=> L-Glutamine. ATP + L-Glutamate + Ammonia <=> ADP + Orthophosphate + L-Glutamine (R00253, EC 6.3.1.2). Catalysed by glutamine synthetase: glnA (DESU86_0048), glnA (DESU86_2874).
Nitrogen <=> Ammonia. 16 ATP + Nitrogen + 8 Reduced ferredoxin + 8 H+ + 16 H2O <=> 16 Orthophosphate + 16 ADP + 8 Oxidized ferredoxin + 2 Ammonia + Hydrogen (R05185, EC 1.18.6.1). Catalysed by nitrogenase delta subunit: anfG; nitrogenase molybdenum-iron protein alpha chain: anfD, nifD; nitrogenase iron protein NifH: anfH, nifH.
D-Glucose 1-phosphate <=> UDP-glucose. UTP + D-Glucose 1-phosphate <=> Diphosphate + UDP-glucose (R00289, EC 2.7.7.9). Catalysed by UTP--glucose-1-phosphate uridylyltransferase: gtaB (DESU86_2651).
UDP-glucose <=> UDP-glucuronate. UDP-glucose + H2O + 2 NAD+ <=> UDP-glucuronate + 2 NADH + 2 H+ (R00286, EC 1.1.1.22). Catalysed by UDPglucose 6-dehydrogenase: tuaD (DESU86_0052).
Trithionate <=> HSO3-. Trithionate + HO- + NAD+ + 2 H2O <=> 3 HSO3- + NADH + H+ (R00295, EC 1.8.1.22). Catalysed by dissimilatory sulfite reductase alpha subunit: dsvA.
D-Fructose 1-phosphate <=> Glycerone phosphate. D-Fructose 1-phosphate <=> Glycerone phosphate + D-Glyceraldehyde (R02568, EC 4.1.2.13). Catalysed by fructose-bisphosphate aldolase, class II: fba; fructose-bisphosphate aldolase / 2-amino-3,7-dideoxy-D-threo-hept-6-ulosonate synthase: aroA.
D-Glucose 1-phosphate <=> alpha-D-Glucose 6-phosphate (R00959, EC 5.4.2.2). Catalysed by phosphoglucomutase: celB (DESU86_3327); phosphomannomutase / phosphoglucomutase: xanA (DESU86_2122).
O-Phospho-L-homoserine <=> L-Threonine. O-Phospho-L-homoserine + H2O <=> L-Threonine + Orthophosphate (R01466, EC 4.2.3.1). Catalysed by threonine synthase: DESU86_1850.
L-Homoserine <=> O-Succinyl-L-homoserine. Succinyl-CoA + L-Homoserine <=> CoA + O-Succinyl-L-homoserine (R01777, EC 2.3.1.46). Catalysed by homoserine O-succinyltransferase/O-acetyltransferase: metAA (DESU86_0233).
(S)-Lactaldehyde <=> (S)-Lactate. (S)-Lactaldehyde + NAD+ + H2O <=> (S)-Lactate + NADH + H+ (R01446, EC 1.2.1.22). Catalysed by lactaldehyde dehydrogenase / glycolaldehyde dehydrogenase: aldA.
LL-2,6-Diaminoheptanedioate <=> meso-2,6-Diaminoheptanedioate (R02735, EC 5.1.1.7). Catalysed by diaminopimelate epimerase: dapF (DESU86_0047).
meso-2,6-Diaminoheptanedioate <=> L-Lysine. meso-2,6-Diaminoheptanedioate <=> L-Lysine + CO2 (R00451, EC 4.1.1.20). Catalysed by diaminopimelate decarboxylase: lysA (DESU86_2872).
L-Fuculose 1-phosphate <=> (S)-Lactaldehyde + Glycerone phosphate. L-Fuculose 1-phosphate <=> Glycerone phosphate + (S)-Lactaldehyde (R02262, EC 4.1.2.17). Catalysed by L-fuculose-phosphate aldolase: DESU86_1553.
D-Allose 6-phosphate <=> D-Allulose 6-phosphate (R09030, EC 5.3.1.6). Catalysed by ribose 5-phosphate isomerase B: rpiB.
4-Hydroxyphenylglyoxylate <=> 4-Hydroxybenzaldehyde. 4-Hydroxyphenylglyoxylate <=> 4-Hydroxybenzaldehyde + CO2 (R02672, EC 4.1.1.7). Catalysed by benzoylformate decarboxylase: mdlC (DESU86_2528).
2,3,4,5-Tetrahydrodipicolinate <=> (2S,4S)-4-Hydroxy-2,3,4,5-tetrahydrodipicolinate. 2,3,4,5-Tetrahydrodipicolinate + NAD+ + H2O <=> (2S,4S)-4-Hydroxy-2,3,4,5-tetrahydrodipicolinate + NADH + H+ (R04198, EC 1.17.1.8). Catalysed by 4-hydroxy-tetrahydrodipicolinate reductase: dapB (DESU86_0351).
2,3,4,5-Tetrahydrodipicolinate <=> (2S,4S)-4-Hydroxy-2,3,4,5-tetrahydrodipicolinate. 2,3,4,5-Tetrahydrodipicolinate + NADP+ + H2O <=> (2S,4S)-4-Hydroxy-2,3,4,5-tetrahydrodipicolinate + NADPH + H+ (R04199, EC 1.17.1.8). Catalysed by 4-hydroxy-tetrahydrodipicolinate reductase: dapB.
N-Succinyl-LL-2,6-diaminoheptanedioate <=> N-Succinyl-2-L-amino-6-oxoheptanedioate. N-Succinyl-LL-2,6-diaminoheptanedioate + 2-Oxoglutarate <=> N-Succinyl-2-L-amino-6-oxoheptanedioate + L-Glutamate (R04475, EC 2.6.1.17). Catalysed by acetylornithine/N-succinyldiaminopimelate aminotransferase: argD (DESU86_1038).
Chloroacetaldehyde <=> Chloroacetic acid. Chloroacetaldehyde + NAD+ + H2O <=> Chloroacetic acid + NADH + H+ (R05286, EC 1.2.1.3). Catalysed by aldehyde dehydrogenase (NAD+): aldA.
trans-3-Chloroallyl aldehyde <=> trans-3-Chloroacrylic acid. trans-3-Chloroallyl aldehyde + H2O <=> trans-3-Chloroacrylic acid + 2 H+ (R05237, EC 1.2.1.3). Catalysed by aldehyde dehydrogenase (NAD+): aldA.
cis-3-Chloroallyl aldehyde <=> cis-3-Chloroacrylic acid. cis-3-Chloroallyl aldehyde + H2O <=> cis-3-Chloroacrylic acid + 2 H+ (R05238, EC 1.2.1.3). Catalysed by aldehyde dehydrogenase (NAD+): aldA.
alpha-Oxo-benzeneacetic acid <=> Benzaldehyde. alpha-Oxo-benzeneacetic acid <=> Benzaldehyde + CO2 (R01764, EC 4.1.1.7). Catalysed by benzoylformate decarboxylase: mdlC.
2,4-Diamino-6-nitrotoluene <=> 2,4-Diamino-6-hydroxylaminotoluene (R08034, EC 1.12.99.6). Catalysed by hydrogenase small subunit: hoxK (DESU86_2805).
2,4-Diamino-6-hydroxylaminotoluene <=> 2,4,6-Triaminotoluene (R08035, EC 1.8.1.22). Catalysed by dissimilatory sulfite reductase alpha subunit: dsvA.
(R)-Lactate <=> Methylglyoxal. (R)-Lactate <=> Methylglyoxal + H2O (R09796, EC 4.2.1.130). Catalysed by D-lactate dehydratase / protein deglycase: hchA (DESU86_2323).

Modules complete in this genome:
Phosphate acetyltransferase-acetate kinase pathway, acetyl-CoA => acetate (M00579)
